Cardiolipin Biosynthesis CL(i-12:0/i-20:0/i-17:0/a-21:0)[rac] (PW614944)

Organism: Bos taurus
Category: Metabolic
Propagated by homology from PW501058

Reactions among these elements:
1. Dihydroxyacetone phosphate + NADH => Glycerol 3-phosphate + NAD; catalyst: Glycerol-3-phosphate dehydrogenase [NAD(+)], cytoplasmic (GPD1)
2. Isododecanoyl-CoA + Glycerol 3-phosphate => Coenzyme A + LysoPA(i-12:0/0:0); catalyst: Glycerol-3-phosphate acyltransferase
3. LysoPA(i-12:0/0:0) + Isoeicosanoyl-CoA => PA(i-12:0/i-20:0) + Coenzyme A; catalyst: 1-Acyl-sn-glycerol-3-phosphate acyltransferase epsilon
4. Cytidine triphosphate + PA(i-12:0/i-20:0) => Pyrophosphate + CDP-DG(i-12:0/i-20:0); catalyst: Phosphatidate cytidylyltransferase 2
5. CDP-DG(i-12:0/i-20:0) + Glycerol 3-phosphate => PGP(i-12:0/i-20:0) + Cytidine monophosphate; catalyst: CDP-diacylglycerol--glycerol-3-phosphate 3-phosphatidyltransferase, mitochondrial

Proteins:
Glycerol-3-phosphate dehydrogenase [NAD(+)], cytoplasmic (GPD1, Q5EA88); Glycerol-3-phosphate dehydrogenase [NAD(+)], cytoplasmic (GPD1, Q2HJE6); Phosphatidate cytidylyltransferase 2 (CDS2, A0JNC1); CDP-diacylglycerol--glycerol-3-phosphate 3-phosphatidyltransferase, mitochondrial (PGS1, Q2KJ28); Glycerol-3-phosphate acyltransferase; 1-Acyl-sn-glycerol-3-phosphate acyltransferase epsilon; Phosphatidylglycerophosphatase and protein-tyrosine phosphatase 1; Cardiolipin synthase

Genes in the diagram:
GPAM, AGPAT4, PTPMT1, CRLS1

Metabolites:
CDP-DG(i-12:0/i-20:0); CDP-DG(i-17:0/a-21:0); Coenzyme A; Cytidine monophosphate; Cytidine triphosphate; Dihydroxyacetone phosphate; Glycerol 3-phosphate; Hydrogen Ion; Isododecanoyl-CoA; Isoeicosanoyl-CoA; LysoPA(i-12:0/0:0); NAD; NADH; PA(i-12:0/i-20:0); PG(16:0/16:0); PGP(i-12:0/i-20:0); Phosphate; Pyrophosphate; Water

Description:
Cardiolipin (CL) is an important component of the inner mitochondrial membrane where it constitutes about 20% of the total lipid composition. It is essential for the optimal function of numerous enzymes that are involved in mitochondrial energy metabolism (Wikipedia). Cardiolipin biosynthesis occurs mainly in the mitochondria, but there also exists an alternative synthesis route for CDP-diacylglycerol that takes place in the endoplasmic reticulum. This second route may supplement this pathway. All membrane-localized enzymes are coloured dark green in the image. First, dihydroxyacetone phosphate (or glycerone phosphate) from glycolysis is used by the cytosolic enzyme glycerol-3-phosphate dehydrogenase [NAD(+)] to synthesize sn-glycerol 3-phosphate. Second, the mitochondrial outer membrane enzyme glycerol-3-phosphate acyltransferase esterifies an acyl-group to the sn-1 position of sn-glycerol 3-phosphate to form 1-acyl-sn-glycerol 3-phosphate (lysophosphatidic acid or LPA). Third, the enzyme 1-acyl-sn-glycerol-3-phosphate acyltransferase converts LPA into phosphatidic acid (PA or 1,2-diacyl-sn-glycerol 3-phosphate) by esterifying an acyl-group to the sn-2 position of the glycerol backbone. PA is then transferred to the inner mitochondrial membrane to continue cardiolipin synthesis. Fourth, magnesium-dependent phosphatidate cytidylyltransferase catalyzes the conversion of PA into CDP-diacylglycerol. Fifth, CDP-diacylglycerol--glycerol-3-phosphate 3-phosphatidyltransferase synthesizes phosphatidylglycerophosphate (PGP). Sixth, phosphatidylglycerophosphatase and protein-tyrosine phosphatase dephosphorylates PGP to form phosphatidylglycerol (PG). Last, cardiolipin synthase catalyzes the synthesis of cardiolipin by transferring a phosphatidyl group from a second CDP-diacylglycerol to PG. It requires a divalent metal cation cofactor.